Organism: Homo sapiens
Category: Metabolite Pathway / Metabolic

## Steps
1. NADH + Dihydroxyacetone phosphate + Hydrogen Ion => NAD + Glycerol 3-phosphate; catalysed by Glycerol-3-phosphate dehydrogenase [NAD(+)], cytoplasmic (GPD1)
2. Myristoleoyl-CoA + Glycerol 3-phosphate => Coenzyme A + LPA(14:1(9Z)/0:0); catalysed by Glycerol-3-phosphate acyltransferase 1, mitochondrial (GPAM)
3. Eicosapentaenoyl-CoA + LPA(14:1(9Z)/0:0) => Coenzyme A + PA(14:1(9Z)/20:5(5Z,8Z,11Z,14Z,17Z)); catalysed by 1-acyl-sn-glycerol-3-phosphate acyltransferase alpha (AGPAT1)
4. PA(14:1(9Z)/20:5(5Z,8Z,11Z,14Z,17Z)) + Water => Phosphate + DG(14:1(9Z)/20:5(5Z,8Z,11Z,14Z,17Z)/0:0); catalysed by Phosphatidate phosphatase LPIN1 (LPIN1)
5. Meadoyl-CoA + DG(14:1(9Z)/20:5(5Z,8Z,11Z,14Z,17Z)/0:0) => Coenzyme A + TG(14:1(9Z)/20:5(5Z,8Z,11Z,14Z,17Z)/20:3(5Z,8Z,11Z)); catalysed by Diacylglycerol O-acyltransferase 1 (DGAT1)

## Linked pathways
Glycolysis via Dihydroxyacetone phosphate

## Proteins
Glycerol-3-phosphate acyltransferase 1, mitochondrial (GPAM, Q9HCL2); Glycerol-3-phosphate dehydrogenase [NAD(+)], cytoplasmic (GPD1, P21695); 1-acyl-sn-glycerol-3-phosphate acyltransferase alpha (AGPAT1, Q99943); Diacylglycerol O-acyltransferase 1 (DGAT1, O75907); Phosphatidate phosphatase LPIN1 (LPIN1, Q14693)

## Metabolites
Coenzyme A; DG(14:1(9Z)/20:5(5Z,8Z,11Z,14Z,17Z)/0:0); Dihydroxyacetone phosphate; Eicosapentaenoyl-CoA; Glycerol 3-phosphate; Hydrogen Ion; LPA(14:1(9Z)/0:0); Meadoyl-CoA; Myristoleoyl-CoA; NAD; NADH; PA(14:1(9Z)/20:5(5Z,8Z,11Z,14Z,17Z)); Phosphate; TG(14:1(9Z)/20:5(5Z,8Z,11Z,14Z,17Z)/20:3(5Z,8Z,11Z)); Water

## Summary
A triglyceride (TG, triacylglycerol, TAG, or triacylglyceride) is an ester derived from glycerol and three fatty acids. Triglycerides are the main constituents of body fat in humans and other animals, as well as vegetable fat. They are also present in the blood to enable the bidirectional transference of adipose fat and blood glucose from the liver, and are a major component of human skin oils. (Wikipedia) De novo biosynthesis of triglycerides is also known as the phosphatidic acid pathway, and it is mainly associated with the liver and adipose tissue. All membrane-localized enzymes are coloured dark green in the image. First, dihydroxyacetone phosphate (or glycerone phosphate) from glycolysis is used by the cytosolic enzyme glycerol-3-phosphate dehydrogenase [NAD(+)] to synthesize sn-glycerol 3-phosphate. Second, the mitochondrial outer membrane enzyme glycerol-3-phosphate acyltransferase esterifies an acyl-group to the sn-1 position of sn-glycerol 3-phosphate to form 1-acyl-sn-glycerol 3-phosphate (lysophosphatidic acid or LPA). The next three steps are localized to the endoplasmic reticulum membrane. The enzyme 1-acyl-sn-glycerol-3-phosphate acyltransferase converts LPA into phosphatidic acid (1,2-diacyl-sn-glycerol 3-phosphate) by esterifying an acyl-group to the sn-2 position of the glycerol backbone. Next, magnesium-dependent phosphatidate phosphatase catalyzes the conversion of phosphatidic acid into diacylglycerol. Last, the enzyme diacylglycerol O-acyltransferase synthesizes triacylglycerol from diacylglycerol and a fatty acyl-CoA.

## References
PMID 18238778, PMID 21873652, PMID 16214399, PMID 8944226, PMID 24549054, PMID 7772607, PMID 14702039, PMID 17974005

Pathway: De Novo Triacylglycerol Biosynthesis TG(14:1(9Z)/20:5(5Z,8Z,11Z,14Z,17Z)/20:3(5Z,8Z,11Z)) (SMP0021125, PW022000)